Vitamin B6 metabolism in Streptococcus thermophilus JIM 8232
Subsystem of Path2Models BMID000000142727, a genome-scale metabolic model of Streptococcus thermophilus JIM 8232. It holds 8 reactions and 4 genes.
The model assigns no subsystems; reactions are grouped by the KEGG pathway of their KEGG reaction, so a group may be only a fragment of its pathway. Arrows are two-way because the pipeline did not curate directions.

1. ATP:pyridoxal 5'-phosphotransferase (MNXR4534_i), EC 2.7.1.35
   H(+) + pyridoxamine 5'-phosphate(1-) + ADP ⇌ ATP + pyridoxaminium(1+)  (intracellular)
   Genes: STH8232_0193 or STH8232_1508

2. pyridoxamine-5'-phosphate phosphohydrolase (MNXR3064_i), EC 3.1.3.74
   H2O + pyridoxamine 5'-phosphate(1-) ⇌ pyridoxaminium(1+) + phosphate  (intracellular)
   Genes: STH8232_0193 or STH8232_1508

3. ATP:pyridoxine 5'-phosphotransferase (MNXR4539_i), EC 2.7.1.-, 2.7.1.35
   H(+) + pyridoxine 5'-phosphate(2-) + ADP ⇌ ATP + pyridoxine  (intracellular)
   Genes: STH8232_0193 or STH8232_1508

4. pyridoxine-5'-phosphate phosphohydrolase (MNXR4141_i), EC 3.1.3.74
   H2O + pyridoxine 5'-phosphate(2-) ⇌ pyridoxine + phosphate  (intracellular)
   Genes: STH8232_0193 or STH8232_1508

5. O-Phospho-4-hydroxy-L-threonine phospho-lyase (adding water) (MNXR239_i), EC 4.2.3.1
   H2O + 4-(phosphonooxy)-L-threonine ⇌ 4-hydroxy-L-threonine + phosphate  (intracellular)
   Genes: STH8232_2163

6. O-Phospho-4-hydroxy-L-threonine:2-oxoglutarate aminotransferase (MNXR32039_i), EC 2.6.1.52
   2-oxoglutarate + 4-(phosphonooxy)-L-threonine ⇌ (R)-3-hydroxy-2-oxo-4-(phosphonatoooxy)butanoate + L-glutamate  (intracellular)
   Genes: STH8232_1751

7. ATP:pyridoxal 5'-phosphotransferase (MNXR4538_i), EC 2.7.1.35
   H(+) + pyridoxal 5'-phosphate + ADP ⇌ ATP + pyridoxal  (intracellular)
   Genes: STH8232_0193 or STH8232_1508

8. pyridoxal-5'-phosphate phosphohydrolase (MNXR4543_i), EC 3.1.3.74
   pyridoxal + phosphate ⇌ pyridoxal 5'-phosphate + H2O  (intracellular)
   Genes: STH8232_0193 or STH8232_1508

Genes: STH8232_0193, STH8232_1508, STH8232_2163, STH8232_1751